Anthocyanin biosynthesis in Lactiplantibacillus plantarum
Subsystem of Lactobacillus plantarum strain Lp510 (Tjmoutinho/Lactobacillus), a genome-scale metabolic model of Lactiplantibacillus plantarum. It holds 6 reactions and 1 gene.
The model file names no subsystems; reactions are grouped by the subsystem or pathway that their identifiers have in BiGG, VMH, KEGG or MetaCyc, so a group may be only a fragment of its pathway.

1. hydroxycinnamoyl-CoA:anthocyanidin 3,5-diglucoside 5-O-glucoside-6'''-O-hydroxycinnamoyltransferase (rxn07670_c), EC 2.3.1.153
   4-Coumaroyl-CoA + Pelargonin ⇌ CoA + Pelargonidin 3-O-beta-D-glucoside 5-O-(6-coumaroyl-beta-D-glucoside)  (cytosol)
   Genes: 1590_._587_._peg_._3042

2. hydroxycinnamoyl-CoA:anthocyanidin 3,5-diglucoside 5-O-glucoside-6'''-O-hydroxycinnamoyltransferase (rxn07721_c), EC 2.3.1.153
   Caffeoyl-CoA + Cyanin ⇌ CoA + Cyanidin 3-glucoside 5-caffeoylglucoside  (cytosol)
   Genes: 1590_._587_._peg_._3042

3. hydroxycinnamoyl-CoA:anthocyanidin 3,5-diglucoside 5-O-glucoside-6'''-O-hydroxycinnamoyltransferase (rxn07734_c), EC 2.3.1.153
   Caffeoyl-CoA + Delphin ⇌ CoA + Delphinidin 3-glucoside 5-caffoyl-glucoside  (cytosol)
   Genes: 1590_._587_._peg_._3042

4. hydroxycinnamoyl-CoA:anthocyanidin 3,5-diglucoside 5-O-glucoside-6'''-O-hydroxycinnamoyltransferase (rxn07673_c), EC 2.3.1.153
   4-Coumaroyl-CoA + Delphin ⇌ CoA + Delphinidin 3-O-beta-D-glucoside 5-O-(6-coumaroyl-beta-D-glucoside)  (cytosol)
   Genes: 1590_._587_._peg_._3042

5. hydroxycinnamoyl-CoA:anthocyanidin 3,5-diglucoside 5-O-glucoside-6'''-O-hydroxycinnamoyltransferase (rxn07720_c), EC 2.3.1.153
   Caffeoyl-CoA + Pelargonin ⇌ CoA + Pelargonidin 3-glucoside 5-caffeoylglucoside  (cytosol)
   Genes: 1590_._587_._peg_._3042

6. hydroxycinnamoyl-CoA:anthocyanidin 3,5-diglucoside 5-O-glucoside-6'''-O-hydroxycinnamoyltransferase (rxn07672_c), EC 2.3.1.153
   4-Coumaroyl-CoA + Cyanin ⇌ CoA + Cyanidin 3-O-beta-D-glucoside 5-O-(6-coumaroyl-beta-D-glucoside)  (cytosol)
   Genes: 1590_._587_._peg_._3042